A KEGG organism pathway
Organism: Clostridium sp. SY8519 (Prokaryotes > Bacteria > Clostridia > Clostridium)
Projected from a reference pathway through KEGG orthologs, so not all of it need apply to this organism.
Only part of this genome's gene assignments is listed here.

Reactions
- Anthraniloyl-CoA => 2-Methylquinolin-4-ol. Anthraniloyl-CoA + 2 Malonyl-CoA <=> 2-Methylquinolin-4-ol + 3 CO2 + 3 CoA (R12049, EC 2.3.1.-). Catalysed by acyl carrier protein: AcpP (CXIVA_03630), CXIVA_20760.

This pathway is Biosynthesis of various antibiotics - Clostridium sp. SY8519.
KEGG pathway cls00998
Class: Metabolism > Biosynthesis of other secondary metabolites
